GFM_TBhypometabat3765_SEED_model (celawson87/reverseEcology): Glycerolipid metabolism
Organism: an organism or community that the file does not name
3 reactions and 8 genes.
The model file names no subsystems; reactions are grouped by the subsystem or pathway that their identifiers have in BiGG, VMH, KEGG or MetaCyc, so a group may be only a fragment of its pathway.

reaction | equation | compartment | EC | gene rule | PMID
rxn00763_c0: Glycerol:NAD+ oxidoreductase | NAD + Glycerol <-> H+ + NADH + D-Glyceraldehyde | cytosol_0 | 1.1.1.1 | kb|g.250091.CDS.532 or kb|g.250091.CDS.1268 or kb|g.250091.CDS.799 | -
rxn01286_c0: D-Glyceraldehyde:NAD+ oxidoreductase | H2O + NAD + D-Glyceraldehyde -> 2 H+ + NADH + Glycerate | cytosol_0 | 1.2.1.3 | kb|g.250091.CDS.1331 or kb|g.250091.CDS.489 or kb|g.250091.CDS.766 or kb|g.250091.CDS.1172 | -
rxn00615_c0: ATP:glycerol 3-phosphotransferase | ATP + Glycerol <-> Glycerol-3-phosphate + ADP | cytosol_0 | 2.7.1.30 | kb|g.250091.CDS.1033 | -